Limonene and pinene degradation in Burkholderia cepacia (strain J2315 / LMG 16656)
Subsystem of Path2Models BMID000000141094, a genome-scale metabolic model of Burkholderia cepacia (strain J2315 / LMG 16656). It holds 3 reactions and 7 genes.
The model assigns no subsystems; reactions are grouped by the KEGG pathway of their KEGG reaction, so a group may be only a fragment of its pathway. Arrows are two-way because the pipeline did not curate directions.

1. Aldehyde:NAD+ oxidoreductase, EC 1.2.1.3
   H2O + perillyl aldehyde + NAD(+) <-> 2 H(+) + NADH(2-) + perillate  (intracellular)
   Genes: BCAL0064 or BCAL2623 or BCAM2468
   KEGG R06366

2. trans-2-Methyl-5-isopropylhexa-2,5-dienoyl-CoA hydro-lyase, EC 4.2.1.17
   3-Hydroxy-2,6-dimethyl-5-methylene-heptanoyl-CoA <-> trans-2-Methyl-5-isopropylhexa-2,5-dienoyl-CoA + H2O  (intracellular)
   Genes: BCAL0409 or BCAL0687 or BCAM1632 or BCAM1634
   KEGG R06412

3. cis-2-Methyl-5-isopropylhexa-2,5-dienoyl-CoA hydro-lyase, EC 4.2.1.17
   3-Hydroxy-2,6-dimethyl-5-methylene-heptanoyl-CoA <-> cis-2-Methyl-5-isopropylhexa-2,5-dienoyl-CoA + H2O  (intracellular)
   Genes: BCAL0409 or BCAL0687 or BCAM1632 or BCAM1634
   KEGG R06411

Genes: BCAL0064, BCAL2623, BCAM2468, BCAL0409, BCAL0687, BCAM1632, BCAM1634